742766.3 (emmamglass/ProbioticsAndWomensHealth): Purine metabolism
Organism: Dysgonomonas gadei ATCC BAA-286
77 reactions and 93 genes.
The model file names no subsystems; reactions are grouped by the subsystem or pathway that their identifiers have in BiGG, VMH, KEGG or MetaCyc, so a group may be only a fragment of its pathway.
Gene identifiers with a prefix, such as gpa:GPA_27650, appear to be sequence matches in KEGG and can belong to other species.

1. 5'-Nucleotidase, EC 3.1.3.5
   AMP + H2O → Adenosine + Phosphate  (cytosol)
   Genes: gpa:GPA_27650 or hic:NTHIC486_01291 or dys:G7050_03990 or nia:A8C56_03295 or vne:CFK40_00060

2. Purine Nucleoside Phosphorylase, EC 2.4.2.1
   Phosphate + Adenosine ⇌ Adenine + Ribose 1-phosphate  (cytosol)
   Genes: dys:G7050_05560

3. Deoxyadenosine:orthophosphate ribosyltransferase, EC 2.4.2.1
   Adenine + deoxyribose-1-phosphate → Phosphate + Deoxyadenosine  (cytosol)
   Genes: dys:G7050_05560

4. ADENPRIBOSYLTRAN-RXN, EC 2.4.2.7, 2.4.2.8
   PRPP + Adenine → PPi + AMP + H+  (cytosol)
   Genes: dys:G7050_12980 or dys:G7050_06950

5. Amp Phosphoribohydrolase, EC 3.2.2.4
   H2O + AMP ⇌ alpha-D-Ribose 5-phosphate + Adenine  (cytosol)
   Genes: dys:G7050_04280

6. Adenine aminohydrolase, EC 3.5.4.2
   H2O + H+ + Adenine ⇌ NH3 + HYXN  (cytosol)
   Genes: acin:CBP34_04590

7. Inosine:Phosphate Alpha-D-Ribosyltransferase, EC 2.4.2.1, 2.4.2.15
   HYXN + Ribose 1-phosphate → Phosphate + Inosine  (cytosol)
   Genes: dys:G7050_05560

8. 5'-AMP nucleotidase, EC 3.1.3.5, 3.1.3.99
   IMP + H2O ⇌ Inosine + Phosphate  (cytosol)
   Genes: gpa:GPA_27650 or hic:NTHIC486_01291 or dys:G7050_03990 or nia:A8C56_03295 or vne:CFK40_00060

9. Deoxyinosine:orthophosphate ribosyltransferase, EC 2.4.2.1, 2.4.2.4
   HYXN + deoxyribose-1-phosphate → Deoxyinosine + Phosphate  (cytosol)
   Genes: dys:G7050_05560

10. Hypoxanthine Phosphoribosyltransferase, EC 2.4.2.8
   PRPP + HYXN → PPi + H+ + IMP  (cytosol)
   Genes: dys:G7050_12980

11. IMP dehydrogenase, EC 1.1.1.205
   H2O + NAD + IMP ⇌ NADH + H+ + XMP  (cytosol)
   Genes: dys:G7050_07020 or thm:CL1_0803 or mig:Metig_1011

12. Xanthosine 5'-Phosphate Phosphohydrolase, EC 3.1.3.5
   XMP + H2O → Xanthosine + Phosphate  (cytosol)
   Genes: gpa:GPA_27650 or hic:NTHIC486_01291 or dys:G7050_03990 or nia:A8C56_03295 or vne:CFK40_00060

13. Gmp Synthetase, EC 6.3.4.1, 6.3.5.2
   ATP + NH3 + XMP → PPi + AMP + 3 H+ + GMP  (cytosol)
   Genes: dys:G7050_05860 or lpp:lpp2859

14. 5'-AMP nucleotidase, EC 3.1.3.5
   GMP + H2O ⇌ Guanosine + Phosphate  (cytosol)
   Genes: gpa:GPA_27650 or hic:NTHIC486_01291 or dys:G7050_03990 or nia:A8C56_03295 or vne:CFK40_00060

15. Guanylate Kinase, EC 2.7.4.8
   ATP + H+ + GMP ⇌ ADP + GDP  (cytosol)
   Genes: dys:G7050_00785

16. GMP synthase, EC 6.3.5.2
   H2O + ATP + L-Glutamine + XMP → PPi + AMP + L-Glutamate + 3 H+ + GMP  (cytosol)
   Genes: dys:G7050_05860 or lpp:lpp2859

17. ADENYLOSUCCINATE-SYNTHASE-RXN, EC 6.3.4.4
   GTP + L-Aspartate + IMP → Phosphate + GDP + 2 H+ + Adenylosuccinate  (cytosol)
   Genes: dys:G7050_04315

18. 6-N-(1,2-dicarboxyethyl)AMP AMP-lyase, EC 4.3.2.2
   Adenylosuccinate ⇌ AMP + Fumarate  (cytosol)
   Genes: dys:G7050_09515

19. 6-N-(1,2-Dicarboxyethyl)Amp Amp-Lyase, EC 4.3.2.2
   SAICAR ⇌ Fumarate + AICAR  (cytosol)
   Genes: dys:G7050_09515

20. 10-Formyltetrahydrofolate:5'-phosphoribosyl-5-amino-4-, EC 2.1.2.3
   10-Formyltetrahydrofolate + AICAR ⇌ FAICAR + Tetrahydrofolate  (cytosol)
   Genes: dys:G7050_15560

21. Phosphoribosylglycinamide Formyltransferase, EC 2.1.2.2
   10-Formyltetrahydrofolate + GAR ⇌ H+ + Tetrahydrofolate + N-Formyl-GAR  (cytosol)
   Genes: dys:G7050_08740

22. Phosphoribosylformylglycinamidine Synthase, EC 6.3.5.3
   H2O + ATP + L-Glutamine + N-Formyl-GAR → ADP + Phosphate + L-Glutamate + H+ + 5'-Phosphoribosylformylglycinamidine  (cytosol)
   Genes: dys:G7050_15720

23. Phosphoribosylformylglycinamidine Cyclo-Ligase, EC 6.3.3.1
   5'-Phosphoribosylformylglycinamidine + ATP ⇌ AIR + ADP + Phosphate + H+  (cytosol)
   Genes: dys:G7050_15940

24. IMP 1,2-hydrolase (decyclizing), EC 2.1.2.3, 3.5.4.10
   FAICAR → H2O + IMP  (cytosol)
   Genes: dys:G7050_15560

25. Xanthosine:Orthophosphate Ribosyltransferase, EC 2.4.2.-, 2.4.2.1
   XAN + Ribose 1-phosphate → Phosphate + Xanthosine  (cytosol)
   Genes: dys:G7050_05560

26. Purine Nucleoside Phosphorylase, EC 2.4.2.1, 2.4.2.15
   Guanine + Ribose 1-phosphate → Phosphate + Guanosine  (cytosol)
   Genes: dys:G7050_05560

27. 2'-Deoxyadenosine 5'-monophosphate phosphohydrolase, EC 3.1.3.5
   dAMP + H2O → Deoxyadenosine + Phosphate  (cytosol)
   Genes: gpa:GPA_27650 or hic:NTHIC486_01291 or dys:G7050_03990 or nia:A8C56_03295 or vne:CFK40_00060

28. XTP pyrophosphohydrolase, EC 3.6.1.-, 3.6.1.19, 3.6.1.66
   XTP + H2O → PPi + 2 H+ + XMP  (cytosol)
   Genes: dys:G7050_10345 or bdh:GV66_05925

29. GTP diphosphohydrolase (diphosphate-forming), EC 3.6.1.19, 3.6.1.8
   H2O + GTP → PPi + 2 H+ + GMP  (cytosol)
   Genes: dys:G7050_10345 or bdh:GV66_05925

30. Adenylate Cyclase, Nucleus, EC 4.6.1.1
   ATP → cAMP + PPi + H+  (cytosol)
   Genes: arp:NIES39_A07050 or aalg:AREALGSMS7_02191 or lbo:LBWT_16550 or lfs:HFV01_24045 or dfe:Dfer_0962 or lep:Lepto7376_4199 or rhl:LPU83_pLPU83d0820 or emx:FKV68_21460 or lacs:H4075_00295 or len:LEP3755_10520 or ter:Tery_3412 or buy:D8S85_01920 or scu:SCE1572_30115

31. Adenosine 3',5'-Phosphate 5'-Nucleotidohydrolase, Nucleus, EC 3.1.4.17, 3.1.4.53
   H2O + cAMP → AMP + H+  (cytosol)
   Genes: fsy:FsymDg_3445 or nga:Ngar_c25140 or pola:BXQ17_04500 or lcp:LC55x_3264 or fla:SY85_17590 or ncv:NCAV_1099 or mmil:sm9_0626 or lgu:LG3211_1955 or hae:halTADL_2850 or pso:PSYCG_12630

32. Guanylate Cyclase, Nucleus, EC 4.6.1.1, 4.6.1.2
   GTP → cGMP + PPi + H+  (cytosol)
   Genes: arp:NIES39_A07050 or aalg:AREALGSMS7_02191 or lbo:LBWT_16550 or lfs:HFV01_24045 or dfe:Dfer_0962 or lep:Lepto7376_4199 or rhl:LPU83_pLPU83d0820 or emx:FKV68_21460 or lacs:H4075_00295 or len:LEP3755_10520 or ter:Tery_3412 or buy:D8S85_01920 or scu:SCE1572_30115

33. Atp:Damp Phosphotransferase, EC 2.7.4.11, 2.7.4.3
   ATP + H+ + dAMP ⇌ dADP + ADP  (cytosol)
   Genes: pdi:BDI_1898

34. dATP:pyruvate 2-O-phosphotransferase, EC 2.7.1.40
   Phosphoenolpyruvate + H+ + dADP ⇌ dATP + Pyruvate  (cytosol)
   Genes: mlp:MLM_2537 or dys:G7050_05745

35. GTP:pyruvate 2-O-phosphotransferase, EC 2.7.1.40
   GDP + Phosphoenolpyruvate + H+ ⇌ Pyruvate + GTP  (cytosol)
   Genes: mlp:MLM_2537 or dys:G7050_05745

36. dATP:pyruvate O2-phosphotransferase, EC 2.7.1.40
   dGDP + Phosphoenolpyruvate + H+ ⇌ Pyruvate + dGTP  (cytosol)
   Genes: mlp:MLM_2537 or dys:G7050_05745

37. 2'-Deoxyguanosine 5'-triphosphate diphosphohydrolase, EC 3.6.1.-, 3.6.1.19
   dGTP + H2O → PPi + 2 H+ + dGMP  (cytosol)
   Genes: dys:G7050_10345 or bdh:GV66_05925

38. 2'-Deoxyguanosine 5'-monophosphate phosphohydrolase, EC 3.1.3.5
   dGMP + H2O → Deoxyguanosine + Phosphate  (cytosol)
   Genes: gpa:GPA_27650 or hic:NTHIC486_01291 or dys:G7050_03990 or nia:A8C56_03295 or vne:CFK40_00060

39. dGTP triphosphohydrolase, EC 3.1.5.1
   H2O + dGTP ⇌ Deoxyguanosine + H+ + Triphosphate  (cytosol)
   Genes: dys:G7050_00730

40. Dgmp Phosphotransferase, EC 2.7.4.12, 2.7.4.8
   ATP + H+ + dGMP ⇌ ADP + dGDP  (cytosol)
   Genes: dys:G7050_00785

41. Dgdp Phosphotransferase, EC 2.7.4.6
   ATP + dGDP ⇌ ADP + dGTP  (cytosol)
   Genes: dys:G7050_06320

42. 2'-Deoxyguanosine 5'-Triphosphate:Oxydized-Thioredoxin 2'-Oxidoreductase, EC 1.17.4.2
   GTP + trdrd ⇌ H2O + dGTP + trdox  (cytosol)
   Genes: cace:CACET_c36640

43. 2'-Deoxyadenosine 5'-Triphosphate:Oxydized-Thioredoxin 2'-Oxidoreductase, EC 1.17.4.2
   ATP + trdrd ⇌ H2O + dATP + trdox  (cytosol)
   Genes: cace:CACET_c36640

44. Dadp Phosphotransferase, EC 2.7.4.6
   ATP + dADP ⇌ ADP + dATP  (cytosol)
   Genes: dys:G7050_06320

45. 2'-Deoxyguanosine 5'-diphosphate:oxidized-thioredoxin, EC 1.17.4.1
   GDP + trdrd ⇌ H2O + dGDP + trdox  (cytosol)
   Genes: dys:G7050_17400

46. 2'-Deoxyadenosine 5'-diphosphate:oxidized-thioredoxin, EC 1.17.4.1
   ADP + trdrd ⇌ H2O + dADP + trdox  (cytosol)
   Genes: dys:G7050_17400

47. Adenylokinase, EC 2.7.4.3
   ATP + AMP + H+ ⇌ 2 ADP  (cytosol)
   Genes: pdi:BDI_1898

48. Glutamine Ribosylpyrophosphate 5-Phosphate Amidotransferase, EC 2.4.2.14
   PRPP + H2O + L-Glutamine → 5-Phosphoribosylamine + PPi + L-Glutamate + H+  (cytosol)
   Genes: pdi:BDI_0310 or dys:G7050_05755

49. Phosphoribosylglycinamide Synthetase, EC 6.3.4.13
   ATP + Glycine + 5-Phosphoribosylamine → ADP + Phosphate + H+ + GAR  (cytosol)
   Genes: dys:G7050_08985

50. Xmp:Pyrophosphate Phosphoribosyltransferase, EC 2.4.2.22, 2.4.2.8
   XAN + PRPP → PPi + H+ + XMP  (cytosol)
   Genes: dys:G7050_13325 or dys:G7050_12980

51. Diphosphate 5-Phospho-Alpha-D-Ribosyltransferase, EC 2.4.2.22, 2.4.2.7, 2.4.2.8
   PRPP + Guanine → PPi + H+ + GMP  (cytosol)
   Genes: dys:G7050_13325 or dys:G7050_12980 or dys:G7050_06950

52. 3.6.4.9-RXN, EC 3.6.1.15, 3.6.1.3, 3.6.1.5
   H2O + ATP → ADP + Phosphate + H+  (cytosol)
   Genes: cfm:BJL90_02685 or aoe:Clos_1066 or gac:GACE_2079 or bfx:BC359_08535 or cdrk:B9W14_13445 or apak:AP3564_10695 or ofo:BRW83_1119 or ard:AXF14_12675 or cbae:COR50_00485 or saf:SULAZ_1426 or fki:FK004_02505 or lut:Lupro_06710 or psac:PSM36_0272 or bca:BCE_3758 or cjt:EG359_01645

53. APS:ATP adenylyltransferase, EC 2.7.7.53
   APS + ATP → Sulfate + AppppA + H+  (cytosol)
   Genes: cbei:LF65_04590 or mets:DK389_12320

54. Bis(5'-Nucleosyl)-Tetraphosphatase (Symmetrical), EC 3.6.1.41
   H2O + AppppA ⇌ 2 ADP  (cytosol)
   Genes: ifl:C1H71_06545

55. ADP:ATP adenylyltransferase, EC 2.7.7.53
   ATP + ADP → Phosphate + H+ + AppppA  (cytosol)
   Genes: cbei:LF65_04590 or mets:DK389_12320

56. Deoxyguanosine:orthophosphate ribosyltransferase, EC 2.4.2.1, 2.4.2.4
   deoxyribose-1-phosphate + Guanine → Phosphate + Deoxyguanosine  (cytosol)
   Genes: dys:G7050_05560

57. Allantoinase, EC 3.5.2.5
   (S)-(+)-allantoin + H2O → Allantoate + H+  (cytosol)
   Genes: psyc:DABAL43B_2202

58. Gtp Diphosphokinase, EC 2.7.6.5
   ATP + GTP ⇌ AMP + 2 H+ + Guanosine 5'-triphosphate,3'-diphosphate  (cytosol)
   Genes: aber:BSR55_09645 or dys:G7050_07195 or dys:G7050_03405

59. Guanosine-5'-Triphosphate,3'-Diphosphate Pyrophosphatase, EC 3.6.1.11, 3.6.1.40
   Guanosine 5'-triphosphate,3'-diphosphate + H2O → Guanosine 3',5'-bis(diphosphate) + Phosphate + H+  (cytosol)
   Genes: dys:G7050_10140 or cpor:BED41_00455 or thet:F1847_00030

60. Guanosine-3',5'-bis(diphosphate) 3'-pyrophosphohydrolase, EC 3.1.7.2
   H2O + Guanosine 3',5'-bis(diphosphate) → PPi + GDP  (cytosol)
   Genes: aber:BSR55_09645 or dys:G7050_07195 or dys:G7050_03405

61. Sulfate Adenylyltransferase, EC 2.7.7.4
   PPi + APS → ATP + Sulfate  (cytosol)
   Genes: lpav:PLANPX_0184 or gak:X907_0578 or bob:GN304_01215 or bbt:BBta_6984 or pmob:HG718_01310 or aol:S58_11700

62. Adenylylsulfate Kinase, EC 2.7.1.25
   ATP + APS ⇌ 3-phosphoadenylylsulfate + ADP + H+  (cytosol)
   Genes: lpav:PLANPX_0184 or gak:X907_0578 or bob:GN304_01215 or bbt:BBta_6984 or pmob:HG718_01310 or aol:S58_11700

63. 1-(5'-Phosphoribosyl)-5-Amino-4-Imidazolecarboxamide:Pyrophosphate Phosphoribosyltransferase, EC 2.4.2.7
   5-Amino-4-imidazolecarboxyamide + PRPP → AICAR + PPi + H+  (cytosol)
   Genes: dys:G7050_06950

64. 2',3'-Cyclic GMP 3'-nucleotidohydrolase, EC 3.1.4.16
   2',3'-Cyclic GMP + H2O ⇌ Gp + H+  (cytosol)
   Genes: vne:CFK40_00060

65. 3'-nucleotidase (GMP), EC 3.1.3.6
   H2O + Gp → Phosphate + Guanosine  (cytosol)
   Genes: vne:CFK40_00060

66. 2',3'-Cyclic AMP 3'-nucleotidohydrolase, EC 3.1.4.16
   2',3'-Cyclic AMP + H2O ⇌ 3'-AMP + H+  (cytosol)
   Genes: vne:CFK40_00060

67. 3'-Adenosine monophosphate phosphohydrolase, EC 3.1.3.6
   H2O + 3'-AMP → Phosphate + Adenosine  (cytosol)
   Genes: vne:CFK40_00060

68. Phosphoribosylaminoimidazole-Succinocarboxamide Synthetase, EC 6.3.2.6
   5'-Phosphoribosyl-4-carboxy-5-aminoimidazole + ATP + L-Aspartate → ADP + Phosphate + 2 H+ + SAICAR  (cytosol)
   Genes: dys:G7050_13730

69. Adp-Ribose Pyrophosphatase, EC 3.6.1.-, 3.6.1.13, 3.6.1.21
   ADPribose + H2O → AMP + 2 H+ + ribose-5-phosphate  (cytosol)
   Genes: bcac:CGC64_17095

70. 5-carboxyamino-1-(5-phospho-D-ribosyl)imidazole carboxymutase, EC 5.4.99.18
   5'-Phosphoribosyl-4-carboxy-5-aminoimidazole → 5-phosphoribosyl-5-carboxyaminoimidazole + H+  (cytosol)
   Genes: pbt:ING2E5B_1212

71. ATP:IDP phosphotransferase, EC 2.7.4.6
   ATP + IDP ⇌ ADP + ITP  (cytosol)
   Genes: dys:G7050_06320

72. Inosine 5'-triphosphate pyrophosphohydrolase, EC 3.6.1.-, 3.6.1.19, 3.6.1.8
   H2O + ITP → PPi + 2 H+ + IMP  (cytosol)
   Genes: dys:G7050_10345 or bdh:GV66_05925

73. ATP:ADP phosphatransferase
   →
   Genes: dys:G7050_06320 Closed in the default model.

74. Gdp Phosphotransferase, EC 2.7.4.6
   ATP + GDP ⇌ ADP + GTP  (cytosol)
   Genes: dys:G7050_06320

75. Atp:Didp Phosphotransferase, EC 2.7.4.6
   dIDP + ATP ⇌ dITP + ADP  (cytosol)
   Genes: dys:G7050_06320

76. 2'-Deoxyinosine-5'-triphosphate pyrophosphohydrolase, EC 3.6.1.-, 3.6.1.19
   dITP + H2O → dIMP + PPi + 2 H+  (cytosol)
   Genes: dys:G7050_10345 or bdh:GV66_05925

77. Bis(5'-Adenosyl)-Triphosphatase, EC 3.6.1.29
   ApppA + H2O → ADP + AMP + H+  (cytosol)
   Genes: kba:A0U89_01885